One subsystem of Lactobacillus sp. HMSC068B07 (Tjmoutinho/Lactobacillus), a genome-scale metabolic model of Lactobacillus sp. HMSC068B07: 8 reactions and 6 genes.
The model file names no subsystems; reactions are grouped by the subsystem or pathway that their identifiers have in BiGG, VMH, KEGG or MetaCyc, so a group may be only a fragment of its pathway.

- 2-Oxoglutarate + N-acetyl-LL-2,6-diaminopimelate <-> L-Glutamate + L-2-Acetamido-6-oxopimelate in the cytosol. Acetyl-L,L-diaminopimelate aminotransferase (EC 2.6.1.-), encoded by 1715120_._3_._peg_._1444 or 1715120_._3_._peg_._2186.
- H2O + Acetyl-CoA + tetrahydrodipicolinate <-> CoA + L-2-Acetamido-6-oxopimelate in the cytosol. Acetyl-CoA:L-2,3,4,5-tetrahydrodipicolinate N2-acetyltransferase (EC 2.3.1.89), encoded by 1715120_._3_._peg_._1511.
- H2O + N-acetyl-LL-2,6-diaminopimelate <-> Acetate + LL-2,6-Diaminopimelate in the cytosol. N6-Acetyl-LL-2,6-diaminoheptanedioate amidohydrolase (EC 3.5.1.47), encoded by 1715120_._3_._peg_._1512.
- LL-2,6-Diaminopimelate <-> meso-2,6-Diaminopimelate in the cytosol. LL-2,6-Diaminoheptanedioate 2-epimerase (EC 5.1.1.7), encoded by 1715120_._3_._peg_._2267.
- H+ + meso-2,6-Diaminopimelate <-> CO2 + L-Lysine in the cytosol. meso-2,6-diaminoheptanedioate carboxy-lyase (L-lysine-forming) (EC 4.1.1.20), encoded by 1715120_._3_._peg_._1510.
- ATP + meso-2,6-Diaminopimelate + UDP-N-acetylmuramoyl-L-alanyl-D-glutamate -> ADP + Phosphate + H+ + UDP-N-acetylmuramoyl-L-alanyl-D-gamma-glutamyl-meso-2-6-diaminopimelate in the cytosol. UDP-N-acetylmuramoyl-L-alanyl-D-glutamate:(L)-meso-2,6-diaminoheptanedioate gamma-ligase (ADP-forming) (EC 6.3.2.13), no gene assigned.
- ATP + Ala-Ala + UDP-N-acetylmuramoyl-L-alanyl-D-gamma-glutamyl-meso-2-6-diaminopimelate -> ADP + Phosphate + H+ + UDP-N-acetylmuramoyl-L-alanyl-D-glutamyl-6-carboxy-L-lysyl-D-alanyl- D-alanine in the cytosol. UDP-N-acetylmuramoyl-L-alanyl-D-glutamyl-meso-2,6-diaminoheptanedioate:D-alanyl-D-alanine ligase(ADP-forming) (EC 6.3.2.10, 6.3.2.15), no gene assigned.
- L-2-Amino-6-oxopimelate -> H2O + H+ + tetrahydrodipicolinate in the cytosol. rxn03012 (EC 3.5.99.-), no gene assigned.

Genes: 1715120_._3_._peg_._1444, 1715120_._3_._peg_._2186, 1715120_._3_._peg_._1511, 1715120_._3_._peg_._2267, 1715120_._3_._peg_._1512, 1715120_._3_._peg_._1510

Subsystem: Lysine biosynthesis